L_acidophilus_NCFM (cumbof/muODE): adenosine nucleotides degradation II
Organism: an organism or community that the file does not name
17 reactions and 2 genes.

reaction | equation | compartment | EC | gene rule | PMID
rxn00132_c0: Adenosine 5'-monophosphate phosphohydrolase | H2O + AMP => Phosphate + Adenosine | cytosol | 3.1.3.5 | NC_006814_3_421 | -
rxn01137_c0: Adenosine aminohydrolase | H2O + H+ + Adenosine => NH3 + Inosine | cytosol | 3.5.4.4 | NC_006814_3_1453 | -
rxn00363_c0: Cytidine-5'-monophosphate phosphohydrolase | H2O + CMP => Phosphate + Cytidine | cytosol | 3.1.3.5 | NC_006814_3_421 | -
rxn00708_c0: Uridine 5'-monophosphate phosphohydrolase | H2O + UMP => Phosphate + Uridine | cytosol | 3.1.3.5 | NC_006814_3_421 | -
rxn00831_c0: Inosine 5'-monophosphate phosphohydrolase | H2O + IMP => Phosphate + Inosine | cytosol | 3.1.3.5 | NC_006814_3_421 | -
rxn00913_c0: Guanosine 5'-monophosphate phosphohydrolase | H2O + GMP => Phosphate + Guanosine | cytosol | 3.1.3.5 | NC_006814_3_421 | -
rxn01145_c0: Thymidylate 5'-phosphohydrolase | H2O + dTMP => Phosphate + Thymidine | cytosol | 3.1.3.5 | NC_006814_3_421 | -
rxn01218_c0: 2'-Deoxycytidine 5'-monophosphate phosphohydrolase | H2O + dCMP => Phosphate + Deoxycytidine | cytosol | 3.1.3.5 | NC_006814_3_421 | -
rxn01445_c0: 2'-Deoxyguanosine 5'-monophosphate phosphohydrolase | H2O + dGMP => Phosphate + Deoxyguanosine | cytosol | 3.1.3.5 | NC_006814_3_421 | -
rxn01507_c0: 2'-Deoxyadenosine 5'-monophosphate phosphohydrolase | H2O + dAMP => Phosphate + Deoxyadenosine | cytosol | 3.1.3.5 | NC_006814_3_421 | -
rxn01858_c0: Deoxyadenosine aminohydrolase | H2O + H+ + Deoxyadenosine => NH3 + Deoxyinosine | cytosol | 3.5.4.4 | NC_006814_3_1453 | -
rxn01521_c0: 2'-Deoxyuridine 5'-monophosphate phosphohydrolase | H2O + dUMP => Phosphate + Deoxyuridine | cytosol | 3.1.3.5 | NC_006814_3_421 | -
rxn01670_c0: Nicotinamide ribonucleotide phosphohydrolase | H2O + Nicotinamide ribonucleotide => Phosphate + N-Ribosylnicotinamide | cytosol | 3.1.3.5 | NC_006814_3_421 | -
rxn01961_c0: Xanthosine 5'-phosphate phosphohydrolase | H2O + XMP => Phosphate + Xanthosine | cytosol | 3.1.3.5 | NC_006814_3_421 | -
rxn02400_c0: Nicotinate D-ribonucleotide phosphohydrolase | H2O + Nicotinate ribonucleotide => Phosphate + Nicotinate D-ribonucleoside | cytosol | 3.1.3.5 | NC_006814_3_421 | -
rxn05050_c0: 5'-ribonucleotide phosphohydrolase | H2O + 5'-Ribonucleotide => Phosphate + H+ + Ribonucleoside | cytosol | 3.1.3.5 | NC_006814_3_421 | -
rxn09010_c0: 5'-nucleotidase (dIMP) | H2O + dIMP => Phosphate + Deoxyinosine | cytosol | 3.1.3.5 | NC_006814_3_421 | -